# Flagellar assembly - Pseudomonas sp. LPH1
KEGG pathway pslp02040
Organism: Pseudomonas sp. LPH1 (Prokaryotes > Bacteria > other Gammaproteobacteria > Pseudomonas)
The steps and any description are KEGG's general ones. This genome's genes are matched to them by orthology.
Only part of this genome's gene assignments is listed here.
Class: Cellular Processes > Cell motility

[Genes]
* flgB (BHQ29_08020): flagellar basal-body rod protein FlgB [K02387]
* flgB (BHQ29_21475): flagellar basal-body rod protein FlgB [K02387]
* BHQ29_21430: flagellar hook-associated protein FlgK [K02396]
* BHQ29_08070: flagellar hook-associated protein 3 [K02397]
* BHQ29_23510: flagellar biosynthesis/type III secretory pathway chaperone [K02399]
* BHQ29_23440: flagellar biosynthesis protein FlhB [K02401]
* BHQ29_08235: RNA polymerase sigma factor FliA [K02405]
* BHQ29_21550: RNA polymerase sigma factor FliA [K02405]
* BHQ29_08085: branched-chain alpha-keto acid dehydrogenase subunit E2 [K02406]
* BHQ29_08095: flagellar hook protein FliD [K02407]
* BHQ29_21575: flagellar hook protein FliD [K02407]
* BHQ29_08130: flagellar hook-basal body complex protein FliE [K02408]
* BHQ29_08140: flagellar motor switch protein FliG [K02410]
* BHQ29_08145: flagellar assembly protein FliH [K02411]
* fliI (BHQ29_08150): flagellum-specific ATP synthase [K02412; EC 7.4.2.8]
* fliI (BHQ29_23495): flagellum-specific ATP synthase [K02412; EC 7.4.2.8]
* BHQ29_20760: flagellar basal body-associated protein FliL [K02415]
* BHQ29_23450: flagellar biosynthetic protein FliQ [K02420]
* BHQ29_08100: flagellar export chaperone FliS [K02422]
* BHQ29_08110: flagellar assembly protein FliT [K02423]
